A KEGG organism pathway
Organism: Corynebacterium sp. sy039 (Prokaryotes > Bacteria > Actinomycetota > Corynebacterium)
Projected from a reference pathway through KEGG orthologs, so not all of it need apply to this organism.

Reactions
5-Carboxy-2-pentenoyl-CoA => (3S)-3-Hydroxyadipyl-CoA. 5-Carboxy-2-pentenoyl-CoA + H2O <=> (3S)-3-Hydroxyadipyl-CoA (R06942, EC 4.2.1.17). Catalysed by enoyl-CoA hydratase: FQV43_00225.
Phenylpyruvate <=> L-Phenylalanine. L-Phenylalanine + 2-Oxoglutarate <=> Phenylpyruvate + L-Glutamate (R00694, EC 2.6.1.9). Catalysed by histidinol-phosphate aminotransferase: hisC (FQV43_00995), FQV43_06720, FQV43_07285.
2-Phenylacetamide => Phenylacetic acid. 2-Phenylacetamide + H2O <=> Phenylacetic acid + Ammonia (R02540, EC 3.5.1.4). Catalysed by amidase: FQV43_03370.

This pathway is Phenylalanine metabolism - Corynebacterium sp. sy039.
KEGG pathway cory00360
Class: Metabolism > Amino acid metabolism
